Cell wall biosynthesis in Klebsiella pneumoniae JH1
Subsystem of AGORA2 Klebsiella pneumoniae JH1, a genome-scale metabolic model of Klebsiella pneumoniae JH1, version 2.01. It holds 49 reactions and 42 genes.
Reactions are grouped by the subsystem they have in other AGORA2 strains.

1. R07384
   CMP + 2 H+ + Plasmenylethanolamine ⇌ 1-Alkenyl-2-acylglycerol + CDP-ethanolamine(1-)  (cytoplasm)
   Genes: WP_002888562.1 or JH1_RS0120355

2. Ethanolamine ammonia-lyase, EC 4.3.1.7
   Ethanolamine → Acetaldehyde + Ammonium  (cytoplasm)
   Genes: JH1_RS0100305 or JH1_RS0109115 or JH1_RS0109120 or JH1_RS0100300 or JH1_RS0124095 or WP_004176557.1

3. Ethanolamine phosphorylase, EC 4.99.1.-
   Ethanolamine + phosphate → (2-Aminoethyl)phosphonate + Hydrogen peroxide  (cytoplasm)
   Genes: JH1_RS0103515 or JH1_RS0120030 or JH1_RS0103830

4. glucosamine-1-phosphate N-acetyltransferase, EC 2.3.1.157
   Acetyl-CoA + D-Glucosamine 1-phosphate → N-Acetyl-D-glucosamine 1-phosphate + CoA + H+  (cytoplasm)
   Genes: 1037890.3.4652_5_4.peg

5. glutamine synthetase (uaaAgld), EC 6.3.1.2
   ATP + Ammonium + Undecaprenyl-diphospho-N-acetylmuramoyl-(N-acetylglucosamine)-L-alanyl-D-glutamyl-L-lysyl-D-alanyl-D-alanine → ADP + H+ + phosphate + Undecaprenyl-diphospho-N-acetylmuramoyl-(N-acetylglucosamine)-L-alanyl-D-glutaminyl-L-lysyl-D-alanyl-D-alanine  (cytoplasm)
   Genes: JH1_RS0102390

6. Hexadecanoyl(palmitoyl)-glycerol-3-phosphate O-acyltransferase
   Glycerol 3-phosphate + fa6coa,Iso-C16:0 CoA Isohexadecanoyl-CoA ⇌ 1-hexadecanoyl-sn-glycerol 3-phosphate + CoA  (cytoplasm)
   Genes: WP_004144530.1 or JH1_RS0115035 or (JH1_RS0112965 and JH1_RS0113660)

7. phosphoglucosamine mutase, EC 5.4.2.10
   D-Glucosamine 1-phosphate ⇌ D-Glucosamine 6-phosphate  (cytoplasm)
   Genes: 1037890.3.1630_3.peg

8. Polyglycerol-phosphate alpha-glucosyltransferase
   Prenol-45n teichoic acid + 45 UDPglucose ⇌ 45 H+ + Prenol-45n teichoic acid-glucose substituted + 45 UDP  (cytoplasm)
   Genes: JH1_RS0114075

9. Stearoyl-glycerol-3-phosphate O-acyltransferase
   Glycerol 3-phosphate + Stearoyl-CoA (n-C18:0CoA) → 1-octadecanoyl-sn-glycerol 3-phosphate + CoA  (cytoplasm)
   Genes: JH1_RS0115035 or WP_004144530.1 or (JH1_RS0113660 and JH1_RS0112965)

10. Tetradecanoyl-CoA(myristoyl)-glycerol-3-phosphate O-acyltransferase
   Glycerol 3-phosphate + Tetradecanoyl-CoA (n-C14:0CoA) ⇌ 1-tetradecanoyl-sn-glycerol 3-phosphate + CoA  (cytoplasm)
   Genes: WP_004144530.1 or JH1_RS0115035 or (JH1_RS0113660 and JH1_RS0112965)

11. dTDP-4-amino-4,6-dideoxy-D-glucose transaminase, EC 2.6.1.59
   dTDP-4-dehydro-6-deoxy-alpha-D-glucose(2-) + L-glutamate → 2-Oxoglutarate + dTDP-4-amino-4,6-dideoxy-D-galactose  (cytoplasm)
   Genes: JH1_RS0116270

12. dTDP-4-amino-4,6-dideoxy-D-glucose acetyltransferase, EC 2.3.1.210
   Acetyl-CoA + dTDP-4-amino-4,6-dideoxy-D-galactose → CoA + dTDP-4-acetamido-4,6-dideoxy-D-galactose + H+  (cytoplasm)
   Genes: JH1_RS0116265

13. DTDP-4-Dehydrorhamnose 3, 5-Epimerase, EC 5.1.3.13
   dTDP-4-dehydro-6-deoxy-alpha-D-glucose(2-) → dTDP-4-dehydro-6-deoxy-L-mannose(2-)  (cytoplasm)

14. Myristoyl-lipoteichoic acid synthesis n=24 linked glucose substituted
   Myristoyllipoteichoic acid (n=24), linked, unsubstituted + 24 UDPglucose ⇌ 24 H+ + Myristoyllipoteichoic acid (n=24), linked, glucose substituted + 24 UDP  (cytoplasm)
   Genes: JH1_RS0114075

15. Palmitoyl-lipoteichoic acid synthesis n=24 linked glucose substituted
   Palmitoyllipoteichoic acid (n=24), linked, unsubstituted + 24 UDPglucose ⇌ 24 H+ + Palmitoyllipoteichoic acid (n=24), linked, glucose substituted + 24 UDP  (cytoplasm)
   Genes: JH1_RS0114075

16. Stearoyl-lipoteichoic acsd synthesis n=24 linked glucose substituted
   Stearoyllipoteichoic acid (n=24), linked, unsubstituted + 24 UDPglucose ⇌ 24 H+ + Stearoyllipoteichoic acid (n=24), linked, glucose substituted + 24 UDP  (cytoplasm)
   Genes: JH1_RS0114075

17. Anteisopentadecanoyl-lipoteichoic acid synthesis n=24 linked glucose substituted
   Anteisopentadecanoyllipoteichoic acid (n=24), linked, unsubstituted + 24 UDPglucose ⇌ Anteisopentadecanoyllipoteichoic acid (n=24), linked, glucose substituted + 24 H+ + 24 UDP  (cytoplasm)
   Genes: JH1_RS0114075

18. Anteisoheptadecanoyl-lipoteichoic acid synthesis n=24 linked glucose substituted
   Anteisoheptadecanoyllipoteichoic acid (n=24), linked, unsubstituted + 24 UDPglucose ⇌ Anteisoheptadecanoyllipoteichoic acid (n=24), linked, glucose substituted + 24 H+ + 24 UDP  (cytoplasm)
   Genes: JH1_RS0114075

19. Isotetradecanoyl-lipoteichoic acid synthesis n=24 linked glucose substituted
   Isotetradecanoyllipoteichoic acid (n=24), linked, unsubstituted + 24 UDPglucose ⇌ 24 H+ + Isotetradecanoyllipoteichoic acid (n=24), linked, glucose substituted + 24 UDP  (cytoplasm)
   Genes: JH1_RS0114075

20. Isopentadecanoyl-lipoteichoic acid synthesis n=24 linked glucose substituted
   Isopentadecanoyllipoteichoic acid (n=24), linked, unsubstituted + 24 UDPglucose ⇌ 24 H+ + Isopentadecanoyllipoteichoic acid (n=24), linked, glucose substituted + 24 UDP  (cytoplasm)
   Genes: JH1_RS0114075

21. Isohexadecanoyl-lipoteichoic acid synthesis n=24 linked glucose substituted
   Isohexadecanoyllipoteichoic acid (n=24), linked, unsubstituted + 24 UDPglucose ⇌ 24 H+ + Isohexadecanoyllipoteichoic acid (n=24), linked, glucose substituted + 24 UDP  (cytoplasm)
   Genes: JH1_RS0114075

22. Isoheptadecanoyl-lipoteichoic acid synthesis n=24 linked glucose substituted
   Isoheptadecanoyllipoteichoic acid (n=24), linked, unsubstituted + 24 UDPglucose ⇌ 24 H+ + Isoheptadecanoyllipoteichoic acid (n=24), linked, glucose substituted + 24 UDP  (cytoplasm)
   Genes: JH1_RS0114075

23. myristoyl-lipoteichoic acid synthesis (n=24), linked, N-acetylglucosamine substituted, EC 2.7.8.-
   Myristoyllipoteichoic acid (n=24), linked, unsubstituted + 24 UDP-N-acetyl-alpha-D-glucosamine(2-) ⇌ 24 H+ + Myristoyllipoteichoic acid (n=24), linked, N-acetyl-D-glucosamine + 24 UDP  (cytoplasm)
   Genes: JH1_RS0112560 or JH1_RS0116235

24. palmitoyl-lipoteichoic acid synthesis (n=24), linked, N-acetylglucosamine substituted, EC 2.7.8.-
   Palmitoyllipoteichoic acid (n=24), linked, unsubstituted + 24 UDP-N-acetyl-alpha-D-glucosamine(2-) ⇌ 24 H+ + Palmitoyllipoteichoic acid (n=24), linked, N-acetyl-D-glucosamine + 24 UDP  (cytoplasm)
   Genes: JH1_RS0116235 or JH1_RS0112560

25. stearoyl-lipoteichoic acid synthesis (n=24), linked, N-acetylglucosamine substituted, EC 2.7.8.-
   Stearoyllipoteichoic acid (n=24), linked, unsubstituted + 24 UDP-N-acetyl-alpha-D-glucosamine(2-) ⇌ 24 H+ + Stearoyllipoteichoic acid (n=24), linked, N-acetyl-D-glucosamine + 24 UDP  (cytoplasm)
   Genes: JH1_RS0116235 or JH1_RS0112560

26. anteisopentadecanoyl-lipoteichoic acid synthesis (n=24), linked, N-acetylglucosamine substituted, EC 2.7.8.-
   Anteisopentadecanoyllipoteichoic acid (n=24), linked, unsubstituted + 24 UDP-N-acetyl-alpha-D-glucosamine(2-) ⇌ Anteisopentadecanoyllipoteichoic acid (n=24), linked, N-acetyl-D-glucosamine + 24 H+ + 24 UDP  (cytoplasm)
   Genes: JH1_RS0112560 or JH1_RS0116235

27. anteisoheptadecanoyl-lipoteichoic acid synthesis (n=24), linked, N-acetylglucosamine substituted, EC 2.7.8.-
   Anteisoheptadecanoyllipoteichoic acid (n=24), linked, unsubstituted + 24 UDP-N-acetyl-alpha-D-glucosamine(2-) ⇌ Anteisoheptadecanoyllipoteichoic acid (n=24), linked, N-acetyl-D-glucosamine + 24 H+ + 24 UDP  (cytoplasm)
   Genes: JH1_RS0112560 or JH1_RS0116235

28. isotetradecanoyl-lipoteichoic acid synthesis (n=24), linked, N-acetylglucosamine substituted, EC 2.7.8.-
   Isotetradecanoyllipoteichoic acid (n=24), linked, unsubstituted + 24 UDP-N-acetyl-alpha-D-glucosamine(2-) ⇌ 24 H+ + Isotetradecanoyllipoteichoic acid (n=24), linked, N-acetyl-D-glucosamine + 24 UDP  (cytoplasm)
   Genes: JH1_RS0116235 or JH1_RS0112560

29. isopentadecanoyl-lipoteichoic acid synthesis (n=24), linked, N-acetylglucosamine substituted, EC 2.7.8.-
   Isopentadecanoyllipoteichoic acid (n=24), linked, unsubstituted + 24 UDP-N-acetyl-alpha-D-glucosamine(2-) ⇌ 24 H+ + Isopentadecanoyllipoteichoic acid (n=24), linked, N-acetyl-D-glucosamine + 24 UDP  (cytoplasm)
   Genes: JH1_RS0112560 or JH1_RS0116235

30. isohexadecanoyl-lipoteichoic acid synthesis (n=24), linked, N-acetylglucosamine substituted, EC 2.7.8.-
   Isohexadecanoyllipoteichoic acid (n=24), linked, unsubstituted + 24 UDP-N-acetyl-alpha-D-glucosamine(2-) ⇌ 24 H+ + Isohexadecanoyllipoteichoic acid (n=24), linked, N-acetyl-D-glucosamine + 24 UDP  (cytoplasm)
   Genes: JH1_RS0112560 or JH1_RS0116235

31. isoheptadecanoyl-lipoteichoic acid synthesis (n=24), linked, N-acetylglucosamine substituted, EC 2.7.8.-
   Isoheptadecanoyllipoteichoic acid (n=24), linked, unsubstituted + 24 UDP-N-acetyl-alpha-D-glucosamine(2-) ⇌ 24 H+ + Isoheptadecanoyllipoteichoic acid (n=24), linked, N-acetyl-D-glucosamine + 24 UDP  (cytoplasm)
   Genes: JH1_RS0112560 or JH1_RS0116235

32. UDP-N-acetylenolpyruvoylglucosamine reductase, EC 1.1.1.158
   H+ + NADPH + UDP-N-acetyl-3-O-(1-carboxyvinyl)-D-glucosamine → NADP+ + UDP-N-acetylmuramate  (cytoplasm)
   Genes: JH1_RS0122045 or WP_002883510.1

33. UDP-N-acetylmuramoyl-L-alanine synthetase, EC 6.3.2.8
   L-alanine + ATP + UDP-N-acetylmuramate → ADP + H+ + phosphate + UDP-N-acetylmuramoyl-L-alanine  (cytoplasm)
   Genes: JH1_RS0120375 or WP_002895648.1 or WP_002903703.1

34. UDP-N-acetylmuramoyl-L-alanyl-D-glutamate synthetase, EC 6.3.2.9
   ATP + D-Glutamate + UDP-N-acetylmuramoyl-L-alanine → ADP + H+ + phosphate + UDP-N-acetylmuramoyl-L-alanyl-D-glutamate  (cytoplasm)
   Genes: JH1_RS0120360

35. UDP-N-acetylmuramoyl-L-alanyl-D-glutamate:L-lysine ligase
   ATP + L-lysine + UDP-N-acetylmuramoyl-L-alanyl-D-glutamate ⇌ ADP + H+ + phosphate + UDP-N-acetylmuramoyl-L-alanyl-alpha-D-glutamyl-L-lysine  (cytoplasm)
   Genes: JH1_RS0100050 or WP_004144746.1

36. UDP-N-acetylmuramoyl-L-alanyl-D-glutamyl-meso-2,6-diaminopimelate synthetase, EC 6.3.2.13
   meso-2,6-Diaminoheptanedioate + ATP + UDP-N-acetylmuramoyl-L-alanyl-D-glutamate → ADP + H+ + phosphate + UDP-N-acetylmuramoyl-L-alanyl-D-gamma-glutamyl-meso-2,6-diaminopimelate  (cytoplasm)
   Genes: JH1_RS0120345

37. UDP-N-acetylmuramoyl-L-alanyl-D-glutamyl-meso-2,6-diaminopimeloyl-D-alanyl-D-alanine synthetase, EC 6.3.2.15
   D-Alanyl-D-alanine + ATP + UDP-N-acetylmuramoyl-L-alanyl-D-gamma-glutamyl-meso-2,6-diaminopimelate → ADP + H+ + phosphate + UDP-N-acetylmuramoyl-L-alanyl-D-glutamyl-meso-2,6-diaminopimeloyl-D-alanyl-D-alanine  (cytoplasm)

38. phospho-N-acetylmuramoyl-pentapeptide-transferase (meso-2,6-diaminopimelate), EC 2.7.8.13
   Undecaprenyl phosphate + UDP-N-acetylmuramoyl-L-alanyl-D-glutamyl-meso-2,6-diaminopimeloyl-D-alanyl-D-alanine → Undecaprenyl-diphospho-N-acetylmuramoyl-L-alanyl-D-glutamyl-meso-2,6-diaminopimeloyl-D-alanyl-D-alanine + UMP  (cytoplasm)
   Genes: WP_002888562.1 or JH1_RS0120355

39. UDP-N-acetylglucosamine-N-acetylmuramyl-(pentapeptide)pyrophosphoryl-undecaprenol N-acetylglucosamine transferase, EC 2.4.1.227
   UDP-N-acetyl-alpha-D-glucosamine(2-) + Undecaprenyl-diphospho-N-acetylmuramoyl-L-alanyl-D-glutamyl-meso-2,6-diaminopimeloyl-D-alanyl-D-alanine → H+ + Undecaprenyl-diphospho-N-acetylmuramoyl-(N-acetylglucosamine)-L-ala-D-glu-meso-2,6-diaminopimeloyl-D-ala-D-ala + UDP  (cytoplasm)
   Genes: JH1_RS0120370 or WP_019704378.1

40. glutamine synthetase (uaagmda), EC 6.3.1.2
   ATP + Ammonium + Undecaprenyl-diphospho-N-acetylmuramoyl-(N-acetylglucosamine)-L-ala-D-glu-meso-2,6-diaminopimeloyl-D-ala-D-ala → ADP + H+ + phosphate + Undecaprenyl-diphospho-N-acetylmuramoyl-(N-acetylglucosamine)-L-alanyl-D-glutaminyl-meso-2,6-diaminopimeloyl-D-alanyl-D-alanine  (cytoplasm)
   Genes: JH1_RS0102390

41. Peptidoglycan subunit synthesis
   Peptidoglycan polymer (n-1 subunits) + H+ + Undecaprenyl-diphospho-N-acetylmuramoyl-(N-acetylglucosamine)-L-ala-D-glu-meso-2,6-diaminopimeloyl-D-ala-D-ala → Peptidoglycan polymer (n subunits) + CO2 + Undecaprenyl diphosphate  (cytoplasm)
   Genes: JH1_RS0124720 or JH1_RS0119965

42. undecaprenyl-diphosphatase, EC 3.6.1.27
   H2O + Undecaprenyl diphosphate → H+ + phosphate + Undecaprenyl phosphate  (cytoplasm)
   Genes: WP_004144532.1 or WP_004185345.1 or WP_004183502.1 or JH1_RS0113650

43. UDP-N-acetylglucosamine:undecaprenylphosphate N-acetylglucosamine -1-phosphate transferase, EC 2.7.8.33
   UDP-N-acetyl-alpha-D-glucosamine(2-) + Undecaprenyl phosphate → UMP + Undecaprenyl diphospho N-acetyl-glucosamine  (cytoplasm)
   Genes: JH1_RS0116235 or JH1_RS0112560

44. phospho-N-acetylmuramoyl-pentapeptide-transferase (gamma-glutamate), EC 2.7.8.13
   UDP-N-acetylmuramoyl-L-alanyl-gamma-D-glutamyl-L-lysyl-D-alanyl-D-alanine + Undecaprenyl phosphate → Undecaprenyl-diphospho-N-acetylmuramoyl-L-alanyl-gamma-D-glutamyl-L-lysyl-D-alanyl-D-alanine + UMP  (cytoplasm)
   Genes: JH1_RS0120355 or WP_002888562.1

45. UDP-N-acetylglucosamine-N-acetylmuramyl-(pentapeptide)pyrophosphoryl-undecaprenol N-acetylglucosamine transferase, EC 2.4.1.227
   Undecaprenyl-diphospho-N-acetylmuramoyl-L-alanyl-gamma-D-glutamyl-L-lysyl-D-alanyl-D-alanine + UDP-N-acetyl-alpha-D-glucosamine(2-) → H+ + Undecaprenyl-diphospho-N-acetylmuramoyl-(N-acetylglucosamine)-L-alanyl-gamma-D-glutamyl-L-lysyl-D-alanyl-D-alanine + UDP  (cytoplasm)
   Genes: WP_019704378.1 or JH1_RS0120370

46. glutamine synthetase (uaaGgla), EC 6.3.1.2
   ATP + Ammonium + Undecaprenyl-diphospho-N-acetylmuramoyl-(N-acetylglucosamine)-L-alanyl-gamma-D-glutamyl-L-lysyl-D-alanyl-D-alanine → ADP + H+ + phosphate + Undecaprenyl-diphospho-N-acetylmuramoyl-(N-acetylglucosamine)-L-alanyl-D-isoglutaminyl-L-lysyl-D-alanyl-D-alanine  (cytoplasm)
   Genes: JH1_RS0102390

47. UDP-N-acetylmuramate:NADP+ oxidoreductase
   H+ + NADH + UDP-N-acetyl-3-O-(1-carboxyvinyl)-D-glucosamine → NAD+ + UDP-N-acetylmuramate  (cytoplasm)
   Genes: WP_002883510.1

48. Undecaprenyl diphosphate synthase, EC 2.5.1.31
   Farnesyl diphosphate + 8 Isopentenyl diphosphate → 8 Diphosphate + Undecaprenyl diphosphate  (cytoplasm)
   Genes: JH1_RS0125060

49. URFGTT, EC 2.1.1.-
   2-Octaprenyl-6-methoxy-1,4-benzoquinone + S-Adenosyl-L-methionine → 2-Octaprenyl-3-methyl-6-methoxy-1,4-benzoquinone + S-Adenosyl-L-homocysteine + H+  (cytoplasm)
   Genes: 1037890.3.3255_13.peg

Genes: JH1_RS0116235, JH1_RS0112560, JH1_RS0100050, WP_004144746.1, WP_002888562.1, JH1_RS0120355, JH1_RS0100305, JH1_RS0109115, JH1_RS0109120, JH1_RS0100300, JH1_RS0124095, WP_004176557.1, JH1_RS0103515, JH1_RS0120030, JH1_RS0103830, 1037890.3.4652_5_4.peg, JH1_RS0102390, WP_004144530.1, JH1_RS0115035, JH1_RS0112965, JH1_RS0113660, JH1_RS0124720, JH1_RS0119965, 1037890.3.1630_3.peg, JH1_RS0114075, JH1_RS0116265, JH1_RS0116270, JH1_RS0120345, WP_019704378.1, JH1_RS0120370, JH1_RS0120360, JH1_RS0120375, WP_002895648.1, WP_002903703.1, JH1_RS0122045, WP_002883510.1, WP_004144532.1, WP_004185345.1, WP_004183502.1, JH1_RS0113650, JH1_RS0125060, 1037890.3.3255_13.peg